O-glycan degradation in Streptococcus mutans U2A
Subsystem of AGORA2 Streptococcus mutans U2A, a genome-scale metabolic model of Streptococcus mutans U2A, version 2.01. It holds 5 reactions and 2 genes.

reaction | equation | compartment | EC | gene rule | PMID
GD1BS: GD1b synthase | CMP-N-acetyl-beta-neuraminate(2-) + ganglioside GM1 ⇌ CMP + GD1b + H+ | cytosol | - | SMU86_RS09380 | -
GD2S: GD2 synthase | N-Acetyl-D-galactosaminyl-1,4-beta-N-acetylneuraminyl-2,3-alpha-D- galactosyl-1,4-beta-D-glucosylceramide + CMP-N-acetyl-beta-neuraminate(2-) ⇌ CMP + GD2 + H+ | cytosol | - | SMU86_RS09380 | -
GQ1S: GQ1 synthase | CMP-N-acetyl-beta-neuraminate(2-) + GT1a ⇌ CMP + GQ1 + H+ | cytosol | - | SMU86_RS09380 | -
GT1BS: GT1b synthase | CMP-N-acetyl-beta-neuraminate(2-) + N-acetylneuraminosyl-D-galactosyl-N-acetyl-D-galactosaminyl-(N-acetylneuraminosyl)-D-galactosyl-D-glucosylceramide dianion ⇌ CMP + GT1b + H+ | cytosol | - | SMU86_RS09380 | -
NEU23: Sialidase, Cytosol (Neu2) | GT1b + H2O → N-acetylneuraminate + GD1b | cytosol | - | SMU86_RS03205 | -

Genes: SMU86_RS09380, SMU86_RS03205